Model Exported from COBRA Toolbox (emilpaulitz/PCM): galactolipid synthesis, prokaryotic pathway
Organism: an organism or community that the file does not name
26 reactions and 2 genes.

1. monogalactosyldiacylglycerol synthase, EC 2.4.1.46
   UDP-alpha-D-galactose [chloroplast] + [GL0201] DG(16:0/16:0) [chloroplastMembrane] -> Uridine diphosphate [chloroplast] + H+, proton [chloroplast] + [GL0501] MGDG(16:0/16:0) [chloroplastMembrane]
   Evidence: PMID 11553816

2. palmitoyl-(glycerolipid) 7-desaturase, EC 1.14.19.42
   O2, oxygen [chloroplast] + 2 H+, proton [chloroplast] + 2 Reduced ferredoxin [chloroplast] + [GL0501] MGDG(18:1(9Z)/16:0), prokaryotic [chloroplastMembrane] -> 2 H2O, water [chloroplast] + 2 Oxidized ferredoxin [chloroplast] + [GL0501] MGDG(18:1(9Z)/16:1(7Z)), prokaryotic [chloroplastMembrane]
   Evidence: PMID 15579662

3. omega-6 fatty acid desaturase, chloroplastic, EC 1.14.19.23
   O2, oxygen [chloroplast] + 2 H+, proton [chloroplast] + 2 Reduced ferredoxin [chloroplast] + [GL0501] MGDG(18:1(9Z)/16:1(7Z)), prokaryotic [chloroplastMembrane] -> 2 H2O, water [chloroplast] + 2 Oxidized ferredoxin [chloroplast] + [GL0501] MGDG(18:2(9Z,12Z)/16:1(7Z)), prokaryotic [chloroplastMembrane]
   Genes: LOC116252711

4. omega-6 fatty acid desaturase, chloroplastic, EC 1.14.19.23
   O2, oxygen [chloroplast] + 2 H+, proton [chloroplast] + 2 Reduced ferredoxin [chloroplast] + [GL0501] MGDG(18:2(9Z,12Z)/16:1(7Z)), prokaryotic [chloroplastMembrane] -> 2 H2O, water [chloroplast] + 2 Oxidized ferredoxin [chloroplast] + [GL0501] MGDG(18:2(9Z,12Z)/16:2(7Z,10Z)), prokaryotic [chloroplastMembrane]
   Genes: LOC116252711

5. sn-2 acyl-lipid omega-3 desaturase, chloroplastic, EC 1.14.19.35
   O2, oxygen [chloroplast] + 2 H+, proton [chloroplast] + 2 Reduced ferredoxin [chloroplast] + [GL0501] MGDG(18:2(9Z,12Z)/16:2(7Z,10Z)), prokaryotic [chloroplastMembrane] -> 2 H2O, water [chloroplast] + 2 Oxidized ferredoxin [chloroplast] + [GL0501] MGDG(18:2(9Z,12Z)/16:3(7Z,10Z,13Z)), prokaryotic [chloroplastMembrane]
   Genes: LOC116254277
   Evidence: PMID 15545277

6. sn-2 acyl-lipid omega-3 desaturase, chloroplastic, EC 1.14.19.35
   O2, oxygen [chloroplast] + 2 H+, proton [chloroplast] + 2 Reduced ferredoxin [chloroplast] + [GL0501] MGDG(18:2(9Z,12Z)/16:3(7Z,10Z,13Z)), prokaryotic [chloroplastMembrane] -> 2 H2O, water [chloroplast] + 2 Oxidized ferredoxin [chloroplast] + [GL0501] MGDG(18:3(9Z,12Z,15Z)/16:3(7Z,10Z,13Z)), prokaryotic [chloroplastMembrane]
   Genes: LOC116254277
   Evidence: PMID 15545277

7. sn-2 acyl-lipid omega-3 desaturase, chloroplastic, EC 1.14.19.35
   O2, oxygen [chloroplast] + 2 H+, proton [chloroplast] + 2 Reduced ferredoxin [chloroplast] + [GL0501] MGDG(18:2(9Z,12Z)/16:2(7Z,10Z)), prokaryotic [chloroplastMembrane] -> 2 H2O, water [chloroplast] + 2 Oxidized ferredoxin [chloroplast] + [GL0501] MGDG(18:3(9Z,12Z,15Z)/16:2(7Z,10Z)), prokaryotic [chloroplastMembrane]
   Genes: LOC116254277
   Evidence: PMID 15545277

8. sn-2 acyl-lipid omega-3 desaturase, chloroplastic, EC 1.14.19.35
   O2, oxygen [chloroplast] + 2 H+, proton [chloroplast] + 2 Reduced ferredoxin [chloroplast] + [GL0501] MGDG(18:3(9Z,12Z,15Z)/16:2(7Z,10Z)), prokaryotic [chloroplastMembrane] -> 2 H2O, water [chloroplast] + 2 Oxidized ferredoxin [chloroplast] + [GL0501] MGDG(18:3(9Z,12Z,15Z)/16:3(7Z,10Z,13Z)), prokaryotic [chloroplastMembrane]
   Genes: LOC116254277
   Evidence: PMID 15545277

9. omega-6 fatty acid desaturase, chloroplastic, EC 1.14.19.23
   O2, oxygen [chloroplast] + 2 H+, proton [chloroplast] + 2 Reduced ferredoxin [chloroplast] + [GL0501] MGDG(18:1(9Z)/16:1(7Z)), prokaryotic [chloroplastMembrane] -> 2 H2O, water [chloroplast] + 2 Oxidized ferredoxin [chloroplast] + [GL0501] MGDG(18:1(9Z)/16:2(7Z,10Z)), prokaryotic [chloroplastMembrane]
   Genes: LOC116252711

10. omega-6 fatty acid desaturase, chloroplastic, EC 1.14.19.23
   O2, oxygen [chloroplast] + 2 H+, proton [chloroplast] + 2 Reduced ferredoxin [chloroplast] + [GL0501] MGDG(18:1(9Z)/16:2(7Z,10Z)), prokaryotic [chloroplastMembrane] -> 2 H2O, water [chloroplast] + 2 Oxidized ferredoxin [chloroplast] + [GL0501] MGDG(18:2(9Z,12Z)/16:2(7Z,10Z)), prokaryotic [chloroplastMembrane]
   Genes: LOC116252711

11. omega-6 fatty acid desaturase, chloroplastic, EC 1.14.19.23
   O2, oxygen [chloroplast] + 2 H+, proton [chloroplast] + 2 Reduced ferredoxin [chloroplast] + [GL0501] MGDG(16:1(7Z)/16:1(7Z)) [chloroplastMembrane] -> 2 H2O, water [chloroplast] + 2 Oxidized ferredoxin [chloroplast] + [GL0501] MGDG(16:1(7Z)/16:2(7Z,10Z)) [chloroplastMembrane]
   Genes: LOC116252711

12. omega-6 fatty acid desaturase, chloroplastic, EC 1.14.19.23
   O2, oxygen [chloroplast] + 2 H+, proton [chloroplast] + 2 Reduced ferredoxin [chloroplast] + [GL0501] MGDG(16:1(7Z)/16:2(7Z,10Z)) [chloroplastMembrane] -> 2 H2O, water [chloroplast] + 2 Oxidized ferredoxin [chloroplast] + [GL0501] MGDG(16:2(7Z,10Z)/16:2(7Z,10Z)) [chloroplastMembrane]
   Genes: LOC116252711

13. sn-2 acyl-lipid omega-3 desaturase, chloroplastic, EC 1.14.19.35
   O2, oxygen [chloroplast] + 2 H+, proton [chloroplast] + 2 Reduced ferredoxin [chloroplast] + [GL0501] MGDG(16:2(7Z,10Z)/16:2(7Z,10Z)) [chloroplastMembrane] -> 2 H2O, water [chloroplast] + 2 Oxidized ferredoxin [chloroplast] + [GL0501] MGDG(16:2(7Z,10Z)/16:3(7Z,10Z,13Z)) [chloroplastMembrane]
   Genes: LOC116254277
   Evidence: PMID 15545277

14. omega-6 fatty acid desaturase, chloroplastic, EC 1.14.19.23
   O2, oxygen [chloroplast] + 2 H+, proton [chloroplast] + 2 Reduced ferredoxin [chloroplast] + [GL0501] MGDG(16:0/16:1(7Z)) [chloroplastMembrane] -> 2 H2O, water [chloroplast] + 2 Oxidized ferredoxin [chloroplast] + [GL0501] MGDG(16:0/16:2(7Z,10Z)) [chloroplastMembrane]
   Genes: LOC116252711

15. sn-2 acyl-lipid omega-3 desaturase, chloroplastic, EC 1.14.19.35
   O2, oxygen [chloroplast] + 2 H+, proton [chloroplast] + 2 Reduced ferredoxin [chloroplast] + [GL0501] MGDG(16:0/16:2(7Z,10Z)) [chloroplastMembrane] -> 2 H2O, water [chloroplast] + 2 Oxidized ferredoxin [chloroplast] + [GL0501] MGDG(16:0/16:3(7Z,10Z,13Z)) [chloroplastMembrane]
   Genes: LOC116254277
   Evidence: PMID 15545277

16. omega-6 fatty acid desaturase, chloroplastic, EC 1.14.19.23
   O2, oxygen [chloroplast] + 2 H+, proton [chloroplast] + 2 Reduced ferredoxin [chloroplast] + [GL0501] DGDG(18:1(9Z)/16:0), prokaryotic [chloroplastMembrane] -> 2 H2O, water [chloroplast] + 2 Oxidized ferredoxin [chloroplast] + [GL0501] DGDG(18:2(9Z,12Z)/16:0), prokaryotic [chloroplastMembrane]
   Genes: LOC116252711

17. sn-2 acyl-lipid omega-3 desaturase, chloroplastic, EC 1.14.19.35
   O2, oxygen [chloroplast] + 2 H+, proton [chloroplast] + 2 Reduced ferredoxin [chloroplast] + [GL0501] DGDG(18:2(9Z,12Z)/16:0), prokaryotic [chloroplastMembrane] -> 2 H2O, water [chloroplast] + 2 Oxidized ferredoxin [chloroplast] + [GL0501] DGDG(18:3(9Z,12Z,15Z)/16:0), prokaryotic [chloroplastMembrane]
   Genes: LOC116254277
   Evidence: PMID 15545277

18. omega-6 fatty acid desaturase, chloroplastic, EC 1.14.19.23
   O2, oxygen [chloroplast] + 2 H+, proton [chloroplast] + 2 Reduced ferredoxin [chloroplast] + [GL0501] DGDG(18:1(9Z)/16:2(7Z,10Z)), prokaryotic [chloroplastMembrane] -> 2 H2O, water [chloroplast] + 2 Oxidized ferredoxin [chloroplast] + [GL0501] DGDG(18:2(9Z,12Z)/16:2(7Z,10Z)), prokaryotic [chloroplastMembrane]
   Genes: LOC116252711

19. sn-2 acyl-lipid omega-3 desaturase, chloroplastic, EC 1.14.19.35
   O2, oxygen [chloroplast] + 2 H+, proton [chloroplast] + 2 Reduced ferredoxin [chloroplast] + [GL0501] DGDG(18:2(9Z,12Z)/16:2(7Z,10Z)), prokaryotic [chloroplastMembrane] -> 2 H2O, water [chloroplast] + 2 Oxidized ferredoxin [chloroplast] + [GL0501] DGDG(18:3(9Z,12Z,15Z)/16:2(7Z,10Z)), prokaryotic [chloroplastMembrane]
   Genes: LOC116254277
   Evidence: PMID 15545277

20. omega-6 fatty acid desaturase, chloroplastic, EC 1.14.19.23
   O2, oxygen [chloroplast] + 2 H+, proton [chloroplast] + 2 Reduced ferredoxin [chloroplast] + [GL0501] DGDG(16:1(7Z)/16:1(7Z)) [chloroplastMembrane] -> 2 H2O, water [chloroplast] + 2 Oxidized ferredoxin [chloroplast] + [GL0501] DGDG(16:1(7Z)_16:2(7Z,10Z)) [chloroplastMembrane]
   Genes: LOC116252711

21. omega-6 fatty acid desaturase, chloroplastic, EC 1.14.19.23
   O2, oxygen [chloroplast] + 2 H+, proton [chloroplast] + 2 Reduced ferredoxin [chloroplast] + [GL0501] DGDG(16:1(7Z)_16:2(7Z,10Z)) [chloroplastMembrane] -> 2 H2O, water [chloroplast] + 2 Oxidized ferredoxin [chloroplast] + [GL0501] DGDG(16:2(7Z,10Z)/16:2(7Z,10Z)) [chloroplastMembrane]
   Genes: LOC116252711

22. sn-2 acyl-lipid omega-3 desaturase, chloroplastic, EC 1.14.19.35
   O2, oxygen [chloroplast] + 2 H+, proton [chloroplast] + 2 Reduced ferredoxin [chloroplast] + [GL0501] DGDG(16:2(7Z,10Z)/16:2(7Z,10Z)) [chloroplastMembrane] -> 2 H2O, water [chloroplast] + 2 Oxidized ferredoxin [chloroplast] + [GL0501] DGDG(16:2(7Z,10Z)/16:3(7Z,10Z,13Z)) [chloroplastMembrane]
   Genes: LOC116254277
   Evidence: PMID 15545277

23. sn-2 acyl-lipid omega-3 desaturase, chloroplastic, EC 1.14.19.35
   O2, oxygen [chloroplast] + 2 H+, proton [chloroplast] + 2 Reduced ferredoxin [chloroplast] + [GL0501] DGDG(18:2(9Z,12Z)/16:3(7Z,10Z,13Z)), prokaryotic [chloroplastMembrane] -> 2 H2O, water [chloroplast] + 2 Oxidized ferredoxin [chloroplast] + [GL0501] DGDG(18:3(9Z,12Z,15Z)/16:3(7Z,10Z,13Z)), prokaryotic [chloroplastMembrane]
   Genes: LOC116254277
   Evidence: PMID 15545277

24. digalactosyldiacylglycerol synthase, EC 2.4.1.241
   UDP-alpha-D-galactose [chloroplast] + [GL0501] MGDG(16:0/16:0) [chloroplastMembrane] -> Uridine diphosphate [chloroplast] + H+, proton [chloroplast] + [GL0501] DGDG(16:0/16:0) [chloroplastMembrane]

25. monogalactosyldiacylglycerol synthase, EC 2.4.1.46
   UDP-alpha-D-galactose [chloroplast] + [GL0201] DG(18:1(9Z)/16:0), prokaryotic [chloroplastMembrane] -> Uridine diphosphate [chloroplast] + H+, proton [chloroplast] + [GL0501] MGDG(18:1(9Z)/16:0), prokaryotic [chloroplastMembrane]
   Evidence: PMID 11553816

26. digalactosyldiacylglycerol synthase, EC 2.4.1.241
   UDP-alpha-D-galactose [chloroplast] + [GL0501] MGDG(18:1(9Z)/16:0), prokaryotic [chloroplastMembrane] -> Uridine diphosphate [chloroplast] + H+, proton [chloroplast] + [GL0501] DGDG(18:1(9Z)/16:0), prokaryotic [chloroplastMembrane]